Fatty Acid Metabolism in an organism or community that the file does not name
Subsystem of SRR9222316.asm1 (Gibbons-Lab/2021_microbiome_course_data), a genome-scale metabolic model of an organism or community that the file does not name. It holds 15 reactions and 3 genes.
The model file names no subsystems; reactions are grouped by the subsystem or pathway that their identifiers have in BiGG, VMH, KEGG or MetaCyc, so a group may be only a fragment of its pathway.

- ATP + CoA + Tetradecenoate (n-C14:1) -> AMP + Diphosphate + Tetradecenoyl-CoA (n-C14:1CoA) in the cytosol. Fatty acid  CoA ligase  tetradecenoate (EC 6.2.1.3), encoded by k141_76_28.
- ATP + CoA + Hexanoate (n-C6:0) -> AMP + Hexanoyl-CoA (n-C6:0CoA) + Diphosphate in the cytosol. Fatty acid  CoA ligase  hexanoate, encoded by k141_76_28.
- H2O + Pentanoyl-CoA -> CoA + H+ + Pentanoate in the cytosol. Fatty acid CoA thioesterase  pentanoate, no gene assigned.
- ATP + CoA + Pentanoate -> AMP + Diphosphate + Pentanoyl-CoA in the cytosol. Fatty acid  CoA ligase  pentanoate, encoded by k141_76_28.
- ATP + 8 CoA + 6 FAD + 7 H2O + Hexadecenoate (n-C16:1) + 7 NAD+ -> 8 Acetyl-CoA + AMP + 6 FADH2 + 7 H+ + 7 NADH + Diphosphate in the cytosol. FAO11, no gene assigned.
- Acetyl-CoA + 8 H+ + 3 Malonyl CoA + 6 NADPH -> 3 CO2 + 4 CoA + 2 H2O + 6 NADP+ + Octanoate (n-C8:0) in the cytosol. Fatty acid synthase  n C80   lumped reaction (EC 2.3.1.85), encoded by k141_67_15.
- 3 H+ + Malonyl CoA + 2 NADPH + Octanoate (n-C8:0) -> CO2 + CoA + Decanoate (n-C10:0) + H2O + 2 NADP+ in the cytosol. Fatty acid synthase  n C100 (EC 2.3.1.85), encoded by k141_67_15.
- Decanoate (n-C10:0) + 3 H+ + Malonyl CoA + 2 NADPH -> CO2 + CoA + Dodecanoate (n-C12:0) + H2O + 2 NADP+ in the cytosol. Fatty acid synthase  n C120 (EC 2.3.1.85), encoded by k141_67_15.
- Dodecanoate (n-C12:0) + 3 H+ + Malonyl CoA + 2 NADPH -> CO2 + CoA + H2O + 2 NADP+ + Tetradecanoate (n-C14:0) in the cytosol. Fatty acid synthase  n C140 (EC 2.3.1.85), encoded by k141_67_11 or k141_67_15.
- 3 H+ + Malonyl CoA + 2 NADPH + Tetradecanoate (n-C14:0) -> CO2 + CoA + H2O + Hexadecanoate (n-C16:0) + 2 NADP+ in the cytosol. Fatty acid synthase  n C160 (EC 2.3.1.85), encoded by k141_67_15.
- 3 H+ + Hexadecanoate (n-C16:0) + Malonyl CoA + 2 NADPH -> CO2 + CoA + H2O + 2 NADP+ + Octadecanoate (n-C18:0) in the cytosol. Fatty acid synthase  n C180 (EC 2.3.1.85), encoded by k141_67_15.
- ATP + 9 CoA + 8 FAD + 8 H2O + 8 NAD+ + Octadecanoate (n-C18:0) -> 9 Acetyl-CoA + AMP + 8 FADH2 + 8 H+ + 8 NADH + Diphosphate in the cytosol. Fatty acid oxidation (octadecanoate), no gene assigned.
- 4 H+ + Hexadecanoate (n-C16:0) + Malonyl CoA + 3 NADPH + O2 -> CO2 + CoA + 3 H2O + 3 NADP+ + Octadecenoate (n-C18:1) in the cytosol. Fatty acid synthase  n C181, encoded by k141_67_15.
- 4 H+ + Malonyl CoA + 3 NADPH + O2 + Tetradecanoate (n-C14:0) -> CO2 + CoA + 3 H2O + Hexadecenoate (n-C16:1) + 3 NADP+ in the cytosol. Fatty acid synthase  n C161, encoded by k141_67_15.
- ATP + CoA + Dodecanoate (n-C12:0) -> AMP + Dodecanoyl-CoA (n-C12:0CoA) + Diphosphate in the cytosol. Long-Chain-Fatty-Acid Coenzyme A Ligase, encoded by k141_76_28.